De Novo Triacylglycerol Biosynthesis TG(18:1(11Z)/20:3(5Z,8Z,11Z)/20:3(5Z,8Z,11Z)) (SMP0075021, PW076037)

Organism: Bos taurus
Category: Metabolic

Reactions
1. NADH + Dihydroxyacetone phosphate + Hydrogen Ion => NAD + Glycerol 3-phosphate; catalysed by Glycerol-3-phosphate dehydrogenase [NAD(+)], cytoplasmic (GPD1)
2. Glycerol 3-phosphate + cis-Vaccenoyl-CoA => Coenzyme A + LPA(18:1(11Z)/0:0); catalysed by Dihydroxyacetone phosphate acyltransferase (GNPAT)
3. Transport: LPA(18:1(11Z)/0:0) [Mitochondrial Outer Membrane] => LPA(18:1(11Z)/0:0) [Endoplasmic Reticulum Membrane]
4. Meadoyl-CoA + LPA(18:1(11Z)/0:0) => Coenzyme A + PA(18:1(11Z)/20:3(5Z,8Z,11Z)); catalysed by 1-acyl-sn-glycerol-3-phosphate acyltransferase alpha (AGPAT1)
5. Water + PA(18:1(11Z)/20:3(5Z,8Z,11Z)) => DG(18:1(11Z)/20:3(5Z,8Z,11Z)/0:0) + Phosphate; catalysed by Lipin 1 (LPIN1)
6. Meadoyl-CoA + DG(18:1(11Z)/20:3(5Z,8Z,11Z)/0:0) => Coenzyme A + TG(18:1(11Z)/20:3(5Z,8Z,11Z)/20:3(5Z,8Z,11Z)); catalysed by Diacylglycerol O-acyltransferase 1 (DGAT1)

Linked pathways
Glycolysis via Dihydroxyacetone phosphate

Proteins
Glycerol-3-phosphate dehydrogenase [NAD(+)], cytoplasmic (GPD1, Q5EA88); Dihydroxyacetone phosphate acyltransferase (GNPAT, A4IF87); Lipin 1 (LPIN1, E1BPE8); Diacylglycerol O-acyltransferase 1 (DGAT1, Q8MK44); 1-acyl-sn-glycerol-3-phosphate acyltransferase alpha (AGPAT1, Q95JH2)

Metabolites
Coenzyme A; DG(18:1(11Z)/20:3(5Z,8Z,11Z)/0:0); Dihydroxyacetone phosphate; Glycerol 3-phosphate; Hydrogen Ion; LPA(18:1(11Z)/0:0); Meadoyl-CoA; NAD; NADH; PA(18:1(11Z)/20:3(5Z,8Z,11Z)); Phosphate; TG(18:1(11Z)/20:3(5Z,8Z,11Z)/20:3(5Z,8Z,11Z)); Water; cis-Vaccenoyl-CoA

Summary
A triglyceride (TG, triacylglycerol, TAG, or triacylglyceride) is an ester derived from glycerol and three fatty acids. Triglycerides are the main constituents of body fat in humans and other animals, as well as vegetable fat. They are also present in the blood to enable the bidirectional transference of adipose fat and blood glucose from the liver, and are a major component of human skin oils (Wikipedia). De novo biosynthesis of triglycerides is also known as the phosphatidic acid pathway, and it is mainly associated with the liver and adipose tissue. All membrane-localized enzymes are coloured dark green in the image. First, dihydroxyacetone phosphate (or glycerone phosphate) from glycolysis is used by the cytosolic enzyme glycerol-3-phosphate dehydrogenase [NAD(+)] to synthesize sn-glycerol 3-phosphate. Second, the mitochondrial outer membrane enzyme glycerol-3-phosphate acyltransferase esterifies an acyl-group to the sn-1 position of sn-glycerol 3-phosphate to form 1-acyl-sn-glycerol 3-phosphate (lysophosphatidic acid or LPA). The next three steps are localized to the endoplasmic reticulum membrane. The enzyme 1-acyl-sn-glycerol-3-phosphate acyltransferase converts LPA into phosphatidic acid (1,2-diacyl-sn-glycerol 3-phosphate) by esterifying an acyl-group to the sn-2 position of the glycerol backbone. Next, magnesium-dependent phosphatidate phosphatase catalyzes the conversion of phosphatidic acid into diacylglycerol. Last, the enzyme diacylglycerol O-acyltransferase synthesizes triacylglycerol from diacylglycerol and a fatty acyl-CoA.